# Glycine, serine and threonine metabolism - Yersinia pestis Harbin35
KEGG pathway ypj00260
Organism: Yersinia pestis Harbin35 (Prokaryotes > Bacteria > Enterobacteria > Yersinia)
Derived from the reference map by orthology, which does not show that the pathway is active here.
Class: Metabolism > Amino acid metabolism

## Threonine biosynthesis, aspartate => homoserine => threonine (module M00018, complete in this genome)
Step 1: L-Aspartate => 4-Phospho-L-aspartate. ATP + L-Aspartate <=> ADP + 4-Phospho-L-aspartate (R00480, EC 2.7.2.4). Catalysed by aspartate kinase: CH55_2841; bifunctional aspartokinase / homoserine dehydrogenase 1: CH55_2348; bifunctional aspartokinase / homoserine dehydrogenase 2: CH55_3072.
Step 2: 4-Phospho-L-aspartate => L-Aspartate 4-semialdehyde. L-Aspartate 4-semialdehyde + Orthophosphate + NADP+ <=> 4-Phospho-L-aspartate + NADPH + H+ (R02291, EC 1.2.1.11). Catalysed by aspartate-semialdehyde dehydrogenase: asd (CH55_2628).
Step 3: L-Aspartate 4-semialdehyde <=> L-Homoserine. L-Homoserine + NAD+ <=> L-Aspartate 4-semialdehyde + NADH + H+ (R01773, EC 1.1.1.3). Catalysed by bifunctional aspartokinase / homoserine dehydrogenase 1: CH55_2348; bifunctional aspartokinase / homoserine dehydrogenase 2: CH55_3072. Alternatively: L-Homoserine + NADP+ <=> L-Aspartate 4-semialdehyde + NADPH + H+ (R01775, EC 1.1.1.3). Catalysed by bifunctional aspartokinase / homoserine dehydrogenase 1: CH55_2348; bifunctional aspartokinase / homoserine dehydrogenase 2: CH55_3072.
Step 4: L-Homoserine => O-Phospho-L-homoserine. ATP + L-Homoserine <=> ADP + O-Phospho-L-homoserine (R01771, EC 2.7.1.39). Catalysed by homoserine kinase: thrB (CH55_2347).
Step 5: O-Phospho-L-homoserine => L-Threonine. O-Phospho-L-homoserine + H2O <=> L-Threonine + Orthophosphate (R01466, EC 4.2.3.1). Catalysed by threonine synthase: thrC (CH55_2346).

## Serine biosynthesis, glycerate-3P => serine (module M00020, complete in this genome)
Step 1: 3-Phospho-D-glycerate <=> 3-Phosphonooxypyruvate. 3-Phospho-D-glycerate + NAD+ <=> 3-Phosphonooxypyruvate + NADH + H+ (R01513, EC 1.1.1.95). Catalysed by D-3-phosphoglycerate dehydrogenase / 2-oxoglutarate reductase: CH55_1259, serA (CH55_3626).
Step 2: 3-Phosphonooxypyruvate <=> O-Phospho-L-serine. O-Phospho-L-serine + 2-Oxoglutarate <=> 3-Phosphonooxypyruvate + L-Glutamate (R04173, EC 2.6.1.52). Catalysed by phosphoserine aminotransferase: serC (CH55_1154).
Step 3: O-Phospho-L-serine => L-Serine. O-Phospho-L-serine + H2O <=> L-Serine + Orthophosphate (R00582, EC 3.1.3.3). Catalysed by phosphoserine phosphatase: serB (CH55_2367).

## Betaine biosynthesis, choline => betaine (module M00555, complete in this genome)
Step 1: Choline => Betaine aldehyde. Choline + Acceptor <=> Betaine aldehyde + Reduced acceptor (R01025, EC 1.1.99.1). Catalysed by choline dehydrogenase: betA (CH55_3926).
Step 2: Betaine aldehyde => Betaine. Betaine aldehyde + NAD+ + H2O <=> Betaine + NADH + 2 H+ (R02565, EC 1.2.1.8). Catalysed by betaine-aldehyde dehydrogenase: betB (CH55_3927). Alternatively: Betaine aldehyde + NADP+ + H2O <=> Betaine + NADPH + 2 H+ (R02566, EC 1.2.1.8). Catalysed by betaine-aldehyde dehydrogenase: betB.

## Glycine cleavage system (module M00621, complete in this genome)
Step 1: Glycine + Lipoylprotein <=> [Protein]-S8-aminomethyldihydrolipoyllysine + CO2 (R03425, EC 1.4.4.2). Catalysed by glycine cleavage system P protein (glycine dehydrogenase): gcvP (CH55_3635).
Step 2: [Protein]-S8-aminomethyldihydrolipoyllysine + Tetrahydrofolate <=> Dihydrolipoylprotein + 5,10-Methylenetetrahydrofolate + Ammonia (R04125, EC 2.1.2.10). Catalysed by glycine cleavage system T protein (aminomethyltransferase): gcvT (CH55_3633).
Step 3: Dihydrolipoylprotein => Lipoylprotein. Dihydrolipoylprotein + NAD+ <=> Lipoylprotein + NADH + H+ (R03815, EC 1.8.1.4). Catalysed by dihydrolipoyl dehydrogenase: lpdA (CH55_1998), CH55_3088.
Step 4: From the substrate of step 2: Glycine + Tetrahydrofolate => Ammonia + 5,10-Methylenetetrahydrofolate. Glycine + Tetrahydrofolate + NAD+ <=> 5,10-Methylenetetrahydrofolate + Ammonia + CO2 + NADH + H+ (R01221, EC 1.4.1.27). Catalysed by glycine cleavage system P protein (glycine dehydrogenase): gcvP; dihydrolipoyl dehydrogenase: lpdA, CH55_3088; glycine cleavage system T protein (aminomethyltransferase): gcvT; glycine cleavage system H protein: gcvH (CH55_3634).

## Further reactions
  Glycine <=> L-Serine. 5,10-Methylenetetrahydrofolate + Glycine + H2O <=> Tetrahydrofolate + L-Serine (R00945, EC 2.1.2.1). Catalysed by glycine hydroxymethyltransferase: CH55_1423.
  L-Serine => Pyruvate. L-Serine <=> Pyruvate + Ammonia (R00220, EC 4.3.1.17, 4.3.1.19). Catalysed by L-serine dehydratase: CH55_906; threonine dehydratase: CH55_2770, ilvA (CH55_3116).
  L-Threonine <=> Glycine. L-Threonine <=> Glycine + Acetaldehyde (R00751, EC 4.1.2.48). Catalysed by threonine aldolase: ltaE (CH55_1191).
  Glycine <=> L-2-Amino-3-oxobutanoic acid. Acetyl-CoA + Glycine <=> CoA + L-2-Amino-3-oxobutanoic acid (R00371, EC 2.3.1.29). Catalysed by glycine C-acetyltransferase: kbl (CH55_3020).
  Glycine <=> L-Allothreonine. L-Allothreonine <=> Glycine + Acetaldehyde (R06171, EC 4.1.2.48). Catalysed by threonine aldolase: ltaE.
  L-Threonine => 2-Oxobutanoate. L-Threonine <=> 2-Oxobutanoate + Ammonia (R00996, EC 4.3.1.19). Catalysed by threonine dehydratase: CH55_2770, ilvA.
  L-Threonine => L-2-Amino-3-oxobutanoic acid. L-Threonine + NAD+ <=> L-2-Amino-3-oxobutanoic acid + NADH + H+ (R01465, EC 1.1.1.103). Catalysed by threonine 3-dehydrogenase: tdh (CH55_3021).
  L-Serine <=> D-Serine (R00589, EC 5.1.1.10). Catalysed by amino-acid racemase: CH55_18; amino-acid racemase: alr (CH55_262).
  L-Serine => Phosphatidylserine. CDP-diacylglycerol + L-Serine <=> CMP + Phosphatidylserine (R01800, EC 2.7.8.8). Catalysed by CDP-diacylglycerol---serine O-phosphatidyltransferase: pssA (CH55_1842).
  L-Serine => L-Tryptophan. L-Serine + Indoleglycerol phosphate <=> L-Tryptophan + D-Glyceraldehyde 3-phosphate + H2O (R02722, EC 4.2.1.20). Catalysed by tryptophan synthase alpha chain: trpA (CH55_295); tryptophan synthase beta chain: trpB (CH55_296).
  D-Glycerate <=> Hydroxypyruvate. D-Glycerate + NAD+ <=> Hydroxypyruvate + NADH + H+ (R01388, EC 1.1.1.81). Catalysed by glyoxylate/hydroxypyruvate/2-ketogluconate reductase: CH55_2760.
  D-Glycerate <=> Hydroxypyruvate. D-Glycerate + NADP+ <=> Hydroxypyruvate + NADPH + H+ (R01392, EC 1.1.1.79, 1.1.1.81). Catalysed by glyoxylate/hydroxypyruvate/2-ketogluconate reductase: CH55_2760.
  D-Glycerate => 2-Phospho-D-glycerate. D-Glycerate + ATP <=> 2-Phospho-D-glycerate + ADP (R08572, EC 2.7.1.165). Catalysed by glycerate 2-kinase: CH55_2659.
  2-Phospho-D-glycerate <=> 3-Phospho-D-glycerate (R01518, EC 5.4.2.11, 5.4.2.12). Catalysed by 2,3-bisphosphoglycerate-dependent phosphoglycerate mutase: gpmA (CH55_3893); 2,3-bisphosphoglycerate-independent phosphoglycerate mutase: gpmI (CH55_3025); 2,3-bisphosphoglycerate-dependent phosphoglycerate mutase: CH55_2353.

## Modules complete in this genome
  Serine biosynthesis, glycerate-3P => serine (M00020)
  Threonine biosynthesis, aspartate => homoserine => threonine (M00018)
  Betaine biosynthesis, choline => betaine (M00555)
  Glycine cleavage system (M00621)
